Cardiolipin Biosynthesis CL(15:0/16:0/a-21:0/i-22:0) (SMP0279196)

Organism: Mus musculus
Category: Metabolite Pathway / Metabolic

Description
Cardiolipin (CL) is an important component of the inner mitochondrial membrane where it constitutes about 20% of the total lipid composition. It is essential for the optimal function of numerous enzymes that are involved in mitochondrial energy metabolism (Wikipedia). Cardiolipin biosynthesis occurs mainly in the mitochondria, but there also exists an alternative synthesis route for CDP-diacylglycerol that takes place in the endoplasmic reticulum. This second route may supplement this pathway. All membrane-localized enzymes are coloured dark green in the image. First, dihydroxyacetone phosphate (or glycerone phosphate) from glycolysis is used by the cytosolic enzyme glycerol-3-phosphate dehydrogenase [NAD(+)] to synthesize sn-glycerol 3-phosphate. Second, the mitochondrial outer membrane enzyme glycerol-3-phosphate acyltransferase esterifies an acyl-group to the sn-1 position of sn-glycerol 3-phosphate to form 1-acyl-sn-glycerol 3-phosphate (lysophosphatidic acid or LPA). Third, the enzyme 1-acyl-sn-glycerol-3-phosphate acyltransferase converts LPA into phosphatidic acid (PA or 1,2-diacyl-sn-glycerol 3-phosphate) by esterifying an acyl-group to the sn-2 position of the glycerol backbone. PA is then transferred to the inner mitochondrial membrane to continue cardiolipin synthesis. Fourth, magnesium-dependent phosphatidate cytidylyltransferase catalyzes the conversion of PA into CDP-diacylglycerol. Fifth, CDP-diacylglycerol--glycerol-3-phosphate 3-phosphatidyltransferase synthesizes phosphatidylglycerophosphate (PGP). Sixth, phosphatidylglycerophosphatase and protein-tyrosine phosphatase dephosphorylates PGP to form phosphatidylglycerol (PG). Last, cardiolipin synthase catalyzes the synthesis of cardiolipin by transferring a phosphatidyl group from a second CDP-diacylglycerol to PG. It requires a divalent metal cation cofactor.

Reactions among these elements
1. Dihydroxyacetone phosphate + NADH => Glycerol 3-phosphate + NAD; catalyst: Glycerol-3-phosphate dehydrogenase [NAD(+)], cytoplasmic (Gpd1)
2. CDP-DG(15:0/16:0) + Glycerol 3-phosphate => PGP(15:0/16:0) + Cytidine monophosphate; catalyst: CDP-diacylglycerol--glycerol-3-phosphate 3-phosphatidyltransferase, mitochondrial
3. Pentadecanoyl-CoA + Glycerol 3-phosphate => Coenzyme A + LysoPA(15:0/0:0); catalyst: Glycerol-3-phosphate acyltransferase (Gpam), glycerol-3-phosphate acyltransferase

Proteins
Glycerol-3-phosphate dehydrogenase [NAD(+)], cytoplasmic (Gpd1, P13707); Glycerol-3-phosphate dehydrogenase [NAD(+)], cytoplasmic (Gpd1, Q5DTS5); 1-Acyl-sn-glycerol-3-phosphate acyltransferase epsilon (Agpat5, Q9D1E8); 1-acyl-sn-glycerol-3-phosphate acyltransferase epsilon (Agpat5, Q8CGN6); Phosphatidate cytidylyltransferase 2 (Cds2, Q99L43); Phosphatidate cytidylyltransferase 2 (Cds2, Q6NSU1); CDP-diacylglycerol--glycerol-3-phosphate 3-phosphatidyltransferase, mitochondrial (Pgs1, Q8BHF7); CDP-diacylglycerol--glycerol-3-phosphate 3-phosphatidyltransferase, mitochondrial (Pgs1, Q8R4R7); Phosphatidylglycerophosphatase and protein-tyrosine phosphatase 1 (Ptpmt1, Q66GT5); Phosphatidylglycerophosphatase and protein-tyrosine phosphatase 1 (Ptpmt1, Q9D622); Glycerol-3-phosphate acyltransferase; Cardiolipin synthase

Genes in the diagram
Gpam, Crls1

Metabolites
CDP-DG(15:0/16:0); CDP-DG(a-21:0/i-22:0); Coenzyme A; Cytidine monophosphate; Cytidine triphosphate; Dihydroxyacetone phosphate; Glycerol 3-phosphate; Hydrogen Ion; LysoPA(15:0/0:0); NAD; NADH; PA(15:0/16:0); Pentadecanoyl-CoA; PG(16:0/16:0); PGP(15:0/16:0); Phosphate; Pyrophosphate; Water

References
PMID 3027100, PMID 3755721, PMID 3015943, PMID 1721057, PMID 16682971, PMID 16141072